One subsystem of 698955.3 (emmamglass/bacterialvaginosis_interactions), a genome-scale metabolic model of Gardnerella vaginalis 55152: 13 reactions and 11 genes.
The model file names no subsystems; reactions are grouped by the subsystem or pathway that their identifiers have in BiGG, VMH, KEGG or MetaCyc, so a group may be only a fragment of its pathway.
Gene identifiers with a prefix, such as bac:BamMC406_5161, appear to be sequence matches in KEGG and can belong to other species.

- O2 + gamma-L-Glutamylputrescine + H2O → gamma-glutamyl-gamma-butyraldehyde + H2O2 + NH3 in the cytosol. rxn05124 (EC 1.4.3.-, 1.4.3.M3), encoded by bac:BamMC406_5161.
- Ornithine + H+ → Putrescine + CO2 in the cytosol. Ornithine Decarboxylase (EC 4.1.1.17), encoded by nsh:GXM_10276.
- Acetyl-CoA + Putrescine → N-Acetylputrescine + CoA + H+ in the cytosol. Acetyl-Coa:Putrescine N-Acetyltransferase (EC 2.3.1.57), encoded by frf:LO80_03075.
- 4-Guanidinobutanamide + H2O → 4-Guanidinobutanoate + NH3 in the cytosol. 4-Guanidinobutanamide amidohydrolase (EC 3.5.1.4), encoded by vei:Veis_0353 or lagg:B0E33_10030.
- (2S,4R)-2-amino-4-hydroxypentanedioate + 2-Oxoglutarate ⇌ (2R)-2-hydroxy-4-oxopentanedioate + L-Glutamate in the cytosol. L-erythro-4-Hydroxyglutamate:2-oxoglutarate aminotransferase (EC 2.6.1.1, 2.6.1.23), encoded by gvg:HMPREF0421_20325.
- ATP + L-Glutamate ⇌ ADP + L-Glutamyl 5-phosphate in the cytosol. ATP-L-glutamate 5-phosphotransferase (EC 2.7.2.11), encoded by gvg:HMPREF0421_20324.
- L-Glutamyl 5-phosphate + NADPH + H+ → L-Glutamate5-semialdehyde + NADP + Phosphate in the cytosol. Glutamate-5-Semialdehyde Dehydrogenase, Glyoxysome (EC 1.2.1.41), encoded by gvg:HMPREF0421_20864.
- Ornithine → L-Proline + NH3 in the cytosol. L-Ornithine Ammonia-Lyase (Cyclizing; L-Proline-Forming) (EC 4.3.1.12), encoded by car:cauri_1343.
- L-Proline → D-Proline in the cytosol. Proline Racemase (EC 5.1.1.4), encoded by hdi:HDIA_0807.
- NADP + L-Proline ⇌ 1-Pyrroline-5-carboxylate + NADPH + 2 H+ in the cytosol. 1-pyrroline-5-carboxylate reductase (EC 1.5.1.2), encoded by gvg:HMPREF0421_20704.
- NAD + L-Proline ⇌ NADH + 2 H+ + 1-Pyrroline-5-carboxylate in the cytosol. 1-pyrroline-5-carboxylate reductase (EC 1.5.1.2), encoded by gvg:HMPREF0421_20704.
- trans-4-Hydroxy-L-proline + NAD ⇌ 3-Hydroxy-L-1-pyrroline-5-carboxylate + NADH + 2 H+ in the cytosol. HPROa (EC 1.5.1.2), encoded by gvg:HMPREF0421_20704.
- NADP + trans-4-Hydroxy-L-proline ⇌ NADPH + 2 H+ + 3-Hydroxy-L-1-pyrroline-5-carboxylate in the cytosol. L-hydroxyproline dehydrogenase (NADP) (EC 1.5.1.2), encoded by gvg:HMPREF0421_20704.

Subsystem: Arginine and proline metabolism